One subsystem of Generated by homology with MetaCyc database (JunGeng/Microbiota-D3), a genome-scale metabolic model of Veillonella sp. oral taxon 158 str. F0412: 3 reactions and 3 genes.

- (S)-dihydroorotate + H2O <-> N-carbamoyl-L-aspartate + H+ in the system. dihydroorotase;dihydrooratase (EC 3.5.2.3), encoded by WP_009352715.1.
- carbamoyl phosphate + L-aspartate <-> N-carbamoyl-L-aspartate + H+ + phosphate in the system. aspartate carbamoyltransferase;aspartate transcarbamylase (EC 2.1.3.2), encoded by WP_009352717.1.
- orotidine 5'-phosphate + H+ -> CO2 + UMP in the system. orotidine-5'-phosphate decarboxylase;orotidine 5'-phosphate decarboxylase (EC 4.1.1.23), encoded by WP_009352157.1.

Subsystem: UMP biosynthesis I